KBase model GCF_001040945.1: Glyoxylate and dicarboxylate metabolism
Organism: Herbaspirillum seropedicae
18 reactions and 24 genes.
The model file names no subsystems; reactions are grouped by the subsystem or pathway that their identifiers have in BiGG, VMH, KEGG or MetaCyc, so a group may be only a fragment of its pathway.

reaction | equation | compartment | EC | gene rule | PMID
(R)-Glycerate:NAD+ oxidoreductase | NAD + Glycerate ⇌ NADH + H+ + Tartronate semialdehyde | cytosol | 1.1.1.60 | ACP92_RS10055 | -
hydroxypyruvate aldose-ketose-isomerase | Hydroxypyruvate ⇌ Tartronate semialdehyde | cytosol | 5.3.1.22 | otnI | -
(R)-Glycerate:NADP+ oxidoreductase | NADP + Glycerate ⇌ NADPH + H+ + Tartronate semialdehyde | cytosol | 1.1.1.60 | ACP92_RS10055 | -
isocitrate glyoxylate-lyase (succinate-forming) | Isocitrate ⇌ Succinate + Glyoxalate | cytosol | 4.1.3.1 | aceA | -
Glycolate:NADP+ oxidoreductase | NADP + Glycolate ⇌ NADPH + Glyoxalate + H+ | cytosol | 1.1.1.26, 1.1.1.79 | ACP92_RS08075 | -
Glycolate:NAD+ oxidoreductase | NAD + Glycolate ⇌ NADH + Glyoxalate + H+ | cytosol | 1.1.1.26, 1.1.1.29, 1.1.99.14 | ACP92_RS08075 | -
aldehyde dehydrogenase (glyoxylate, NAD) | H2O + NAD + Glyoxalate ⇌ NADH + 2 H+ + Oxalate | cytosol | - | ACP92_RS17570 and ACP92_RS04785 and ACP92_RS11225 and ACP92_RS19705 and ACP92_RS05680 and adh and ACP92_RS05090 | -
4-hydroxy-2-oxoglutarate glyoxylate-lyase (pyruvate-forming) | 4-Hydroxy-2-oxoglutarate ⇌ Pyruvate + Glyoxalate | cytosol | 4.1.3.16, 4.1.3.42 | ACP92_RS05495 | -
(R)-3-Hydroxybutanoyl-CoA:NADP+ oxidoreductase | NADP + (R)-3-Hydroxybutanoyl-CoA ⇌ NADPH + H+ + Acetoacetyl-CoA | cytosol | 1.1.1.36 | ACP92_RS15000 | -
hydrogen-peroxide:hydrogen-peroxide oxidoreductase | 2 H2O2 → 2 H2O + O2 | cytosol | 1.11.1.21, 1.11.1.6 | katG | -
tartrate dehydrogenase | NAD + Tartrate ⇌ NADH + H+ + Oxaloglycolate | cytosol | 1.1.1.93 | ACP92_RS07355 | -
meso-Tartaric acid:NAD+ oxidoreductase | NAD + meso-Tartrate ⇌ NADH + H+ + Oxaloglycolate | cytosol | 1.1.1.93 | ACP92_RS07355 | -
10-Formyltetrahydrofolate amidohydrolase | H2O + 10-Formyltetrahydrofolate → Formate + H+ + Tetrahydrofolate | cytosol | 3.5.1.10 | purU | -
Formate:NAD+ oxidoreductase | NAD + Formate → NADH + CO2 | cytosol | 1.17.1.9, 1.2.1.2 | (ACP92_RS07210 and ACP92_RS08350) or ACP92_RS19240 or fdhD | -
L-Glutamate:ferredoxin oxidoreductase (transaminating) | 2 L-Glutamate + 2 Oxidizedferredoxin ⇌ 2-Oxoglutarate + L-Glutamine + 2 H+ + 2 Reducedferredoxin | cytosol | 1.4.7.1 | ACP92_RS17975 | -
2-Phosphoglycolate phosphohydrolase | H2O + 2-Phosphoglycolate → Phosphate + Glycolate | cytosol | 3.1.3.18 | ACP92_RS19380 and ACP92_RS21435 | -
Glycolate:oxygen 2-oxidoreductase | O2 + Glycolate → H2O2 + Glyoxalate | cytosol | 1.1.3.15 | ACP92_RS19055 | -
hydroxypyruvate carboxy-lyase (glycolaldehyde-forming) | CO2 + Glycolaldehyde → H+ + Hydroxypyruvate | cytosol | 4.1.1.40 | - | -

Genes: ACP92_RS10055, aceA, ACP92_RS08075, otnI, ACP92_RS15000, ACP92_RS17570, ACP92_RS04785, ACP92_RS11225, ACP92_RS19705, ACP92_RS05680, adh, ACP92_RS05090, katG, ACP92_RS07355, ACP92_RS19055, ACP92_RS05495, purU, ACP92_RS17975, ACP92_RS07210, ACP92_RS08350, ACP92_RS19240, fdhD, ACP92_RS19380, ACP92_RS21435